Path2Models BMID000000142145: Alanine, aspartate and glutamate metabolism
Organism: Chlamydia trachomatis L2/434/Bu(i)
4 reactions and 2 genes.
The model assigns no subsystems; reactions are grouped by the KEGG pathway of their KEGG reaction, so a group may be only a fragment of its pathway. Arrows are two-way because the pipeline did not curate directions.

reaction | equation | compartment | EC | gene rule | PMID
L-glutamine:D-fructose-6-phosphate isomerase (deaminating) | L-glutamine zwitterion + beta-D-fructofuranose 6-phosphate(2-) <-> 2-ammonio-2-deoxy-D-glucopyranose 6-phosphate(1-) + L-glutamate | intracellular | 2.6.1.16 | MetaCyc_GJU4_869_MONOMER | -
L-Aspartate:2-oxoglutarate aminotransferase | oxaloacetate + L-glutamate <-> 2-oxoglutarate + L-aspartate(1-) | intracellular | 2.6.1.1 | MetaCyc_GJU4_672_MONOMER | -
IMP:L-aspartate ligase (GDP-forming) | H(+) + IMP(2-) + L-aspartate(1-) + GTP <-> 2 H(+) + GDP(2-) + N(6)-(1,2-dicarboxylatoethyl)-AMP(4-) + phosphate | intracellular | 6.3.4.4 | - | -
N6-(1,2-dicarboxyethyl)AMP AMP-lyase (fumarate-forming) | AMP + fumarate(2-) <-> N(6)-(1,2-dicarboxylatoethyl)-AMP(4-) | intracellular | 4.3.2.2 | - | -